Glycine degradation in Homo sapiens
Subsystem of S1SBMLmodel (csiharath/Mitocore_Calpainopathy), a genome-scale metabolic model of Homo sapiens. It holds 6 reactions and 6 genes.

- Acetyl-CoA + Glycine <-> CoA + L-2-Amino-3-oxobutanoic acid in the mitochondrion. GLYATm Acetyl-CoA + Glycine --> CoA + L-2-Amino-3-oxobutanoic acid (EC 2.3.1.29), encoded by GCAT.
- H + L-2-Amino-3-oxobutanoic acid -> CO2 + Aminoacetone in the mitochondrion. AOBUTDsm L-2-Amino-3-oxobutanoic acid --> Aminoacetone + CO2 (EC 1.1.1.381), encoded by Non-enzymatic.
- H2O + Oxygen + Aminoacetone -> Hydrogen peroxide + Ammonia + Methylglyoxal in the mitochondrion. AACTOORm MitoCore Aminoacetone + H2O + Oxygen --> Methylglyoxal + Ammonia + Hydrogen peroxide (EC 1.4.3.4), encoded by MAOB.
- Methylglyoxal + Glutathione <-> (R)-S-Lactoylglutathione in the mitochondrion. LGTHLm MitoCore Glutathione + Methylglyoxal -->(R)-S-Lactoylglutathione (EC 4.4.1.5), encoded by GLO1.
- H2O + (R)-S-Lactoylglutathione -> H + Glutathione + (R)-Lactate in the mitochondrion. GLYOXm (R)-S-Lactoylglutathione + H2O --> Glutathione + (R)-Lactate (EC 3.1.2.6), encoded by HAGH.
- NAD + (R)-Lactate <-> H + NADH + Pyruvate in the mitochondrion. LDH Dm MitoCore (R)-Lactate + NAD+ --> Pyruvate + NADH + H+ (EC 1.1.1.28), encoded by LDHD.

Genes: GCAT, Non-enzymatic, MAOB, GLO1, HAGH, LDHD